One subsystem of mbry_add_from_modelseed_3_2 (xinlia/BuildGEM), a genome-scale metabolic model of Methylocystis bryophila: 20 reactions.
The model file names no subsystems; reactions are grouped by the subsystem or pathway that their identifiers have in BiGG, VMH, KEGG or MetaCyc, so a group may be only a fragment of its pathway.

reaction | equation | compartment | EC | gene rule | PMID
L-Isoleucine:tRNA(Ile) ligase (AMP-forming) | tRNA(Ile) + ATP + L-Isoleucine → L-Isoleucyl-tRNA(Ile) + PPi + AMP + H+ | cytosol | 6.1.1.5 | - | -
L-Histidine:tRNA(His) ligase (AMP-forming) | tRNA(His) + ATP + L-Histidine → L-Histidyl-tRNA(His) + PPi + AMP + H+ | cytosol | 6.1.1.21 | - | -
L-Phenylalanine:tRNA(Ala) ligase (AMP-forming) | tRNA(Phe) + ATP + L-Phenylalanine → L-Phenylalanyl-tRNA(Phe) + PPi + AMP + H+ | cytosol | 6.1.1.20 | - | -
L-Arginine:tRNA(Arg) ligase (AMP-forming) | tRNA(Arg) + ATP + L-Arginine → L-Arginyl-tRNA + PPi + AMP + H+ | cytosol | 6.1.1.19 | - | -
L-Cysteine:tRNA(Cys) ligase (AMP-forming) | tRNA(Cys) + ATP + L-Cysteine → L-Cysteinyl-tRNA(Cys) + PPi + AMP + H+ | cytosol | 6.1.1.16 | - | -
Glycine:tRNA(Gly) ligase (AMP-forming) | tRNA(Gly) + ATP + Glycine → Glycyl-tRNA(Gly) + PPi + AMP + H+ | cytosol | 6.1.1.14 | - | -
L-Aspartate:tRNA(Asp) ligase (AMP-forming) | tRNA(Asp) + ATP + L-Aspartate → L-Aspartyl-tRNA(Asp) + PPi + AMP + H+ | cytosol | 6.1.1.12, 6.1.1.23 | - | -
L-Serine:tRNA(Ser) ligase (AMP-forming) | tRNA(Ser) + ATP + L-Serine → L-Seryl-tRNA(Ser) + PPi + AMP + 2 H+ | cytosol | 6.1.1.11 | - | -
L-Methionine:tRNAMet ligase (AMP-forming) | ATP + L-Methionine + tRNA(Met) → PPi + AMP + H+ + L-Methionyl-tRNA | cytosol | 6.1.1.10 | - | -
L-Valine:tRNAVal ligase (AMP-forming) | tRNA(Val) + ATP + L-Valine → L-Valyl-tRNA(Val) + PPi + AMP + H+ | cytosol | 6.1.1.9 | - | -
L-Alanine:tRNA(Ala) ligase (AMP-forming) | ATP + L-Alanine + tRNA(Ala) → PPi + AMP + H+ + L-Alanyl-tRNA | cytosol | 6.1.1.7 | - | -
L-Lysine:tRNALys ligase (AMP-forming) | tRNA(Lys) + ATP + L-Lysine → L-Lysyl-tRNA + PPi + AMP | cytosol | 6.1.1.6 | - | -
L-Leucine:tRNA(Leu) ligase (AMP-forming) | tRNA(Leu) + ATP + L-Leucine → L-Leucyl-tRNA + PPi + AMP + H+ | cytosol | 6.1.1.4 | - | -
L-Threonine:tRNA(Thr) ligase (AMP-forming) | tRNA(Thr) + ATP + L-Threonine → L-Threonyl-tRNA(Thr) + PPi + AMP + 2 H+ | cytosol | 6.1.1.3 | - | -
L-Tryptophan -tRNA(Trp) ligase (AMP-forming) | tRNA(Trp) + ATP + L-Tryptophan → L-Tryptophanyl-tRNA(Trp) + PPi + AMP + H+ | cytosol | 6.1.1.2 | - | -
L-Tyrosine:tRNA(Tyr) ligase (AMP-forming) | tRNA(Tyr) + ATP + L-Tyrosine → L-Tyrosyl-tRNA(Tyr) + PPi + AMP + H+ | cytosol | 6.1.1.1 | - | -
L-Proline:tRNA(Pro) ligase (AMP-forming) | tRNA(Pro) + ATP + L-Proline → L-Prolyl-tRNA(Pro) + PPi + AMP + 2 H+ | cytosol | 6.1.1.15 | - | -
L-serine:tRNASec ligase (AMP-forming) | tRNA(Sec) + ATP + L-Serine → L-Seryl-tRNA(Sec) + PPi + AMP | cytosol | 6.1.1.11 | - | -
Glu-tRNA(Gln):L-glutamine amido-ligase(ADP-forming) | Glu-tRNA(Gln) + H2O + ATP + L-Glutamine → Gln-tRNA(Gln) + ADP + Phosphate + L-Glutamate + H+ | cytosol | 6.3.5.7 | - | -
Asp-tRNA(Asn):L-glutamine amido-ligase (ADP-forming) | Asn-tRNA(Asn) + ADP + Phosphate + L-Glutamate + 2 H+ → Asp-tRNA(Asn) + H2O + ATP + L-Glutamine | cytosol | 6.3.5.6 | - | -

Subsystem: Aminoacyl-tRNA biosynthesis